Galactose metabolism in Eggerthia catenaformis OT 569 = DSM 20559
Subsystem of AGORA 1.03 Eggerthia catenaformis OT 569 = DSM 20559, a genome-scale metabolic model of Eggerthia catenaformis OT 569 = DSM 20559. It holds 5 reactions and 2 genes.

reaction | equation | compartment | EC | gene rule | PMID
b-galactosidase | H2O + Lactose -> D-Galactose + D-glucose | cytosol | 3.2.1.108, 3.2.1.23 | - | -
Galactokinase | ATP + D-Galactose -> ADP + (2R,3R,4S,5R,6R)-3,4,5-trihydroxy-6-(hydroxymethyl)oxan-2-yl phosphate + H+ | cytosol | - | g.32469.CDS.1479 | -
UDPglucose-Hexose-1-Phosphate Uridylyltransferase | (2R,3R,4S,5R,6R)-3,4,5-trihydroxy-6-(hydroxymethyl)oxan-2-yl phosphate + UDPglucose <-> D-Glucose 1-phosphate + UDP-D-galactose(2-) | cytosol | 2.7.7.12 | - | -
UTP-Glucose-1-Phosphate Uridylyltransferase | D-Glucose 1-phosphate + H+ + UTP <-> Diphosphate + UDPglucose | cytosol | - | unknown gene | -
UDPglucose 4-Epimerase | UDPglucose <-> UDP-D-galactose(2-) | cytosol | 5.1.3.2 | g.32469.CDS.1612 | -